Urea cycle in Latilactobacillus curvatus
Subsystem of Latilactobacillus_curvatus_ELA204033_testmultiplegenomes (TheMEMOLab/SalmonMicrobialGenomeAtlas_SMGA), a genome-scale metabolic model of Latilactobacillus curvatus. It holds 3 reactions and 2 genes.

1. Acetylornithine deacetylase, reversible (ACODAr)
   N(2)-acetyl-L-ornithine + H2O <-> Acetate + Ornithine  (cytosol)
   Genes: Latilactobacillus_curvatus_ELA204033__testmultiplegenomes.RAST.CDS.423

2. Ornithine Decarboxylase (ORNDC), EC 4.1.1.17
   H+ + Ornithine -> CO2 + Putrescine  (cytosol)
   Genes: Latilactobacillus_curvatus_ELA204033__testmultiplegenomes.RAST.CDS.187

3. L-Glutamate 5-Semialdehyde Dehydratase (Spontaneous) (G5SADs)
   L-Glutamate 5-semialdehyde -> 1-Pyrroline-5-carboxylate + H2O + H+  (cytosol)

Genes: Latilactobacillus_curvatus_ELA204033__testmultiplegenomes.RAST.CDS.423, Latilactobacillus_curvatus_ELA204033__testmultiplegenomes.RAST.CDS.187